Akkermansia muciniphila ATCC BAA-835 (cgj-tang/MAMBO_MCMC_run): Histidine metabolism
Organism: Akkermansia muciniphila
12 reactions and 10 genes.
The model file names no subsystems; reactions are grouped by the subsystem or pathway that their identifiers have in BiGG, VMH, KEGG or MetaCyc, so a group may be only a fragment of its pathway.

reaction | equation | compartment | EC | gene rule | PMID
histidinol-phosphatase | H2O + L-Histidinol phosphate → L-Histidinol + phosphate | cytosol | 3.1.3.15 | 349741.23.peg.1683 | -
histidinol dehydrogenase | H2O + L-Histidinol + 2 NAD+ → 3 H+ + L-histidine + 2 NADH | cytosol | 1.1.1.23 | 349741.23.peg.2030 | -
L-histidinol:NAD+ oxidoreductase | L-Histidinol + NAD+ ⇌ H+ + L-Histidinal + NADH | cytosol | - | 349741.23.peg.2030 | -
L-histidinal:NAD+ oxidoreductase | H2O + L-Histidinal + NAD+ → 2 H+ + L-histidine + NADH | cytosol | - | 349741.23.peg.2030 | -
iad[c] amidohydrolase | H2O + Indole-3-acetamide → indole-3-acetate + Ammonium | cytosol | 3.5.1.4 | 349741.23.peg.2520 | -
phosphoribosylpyrophosphate synthetase | ATP + alpha-D-Ribose 5-phosphate ⇌ AMP + H+ + 5-Phospho-alpha-D-ribose 1-diphosphate | cytosol | 2.7.6.1 | 349741.23.peg.1736 | -
ATP phosphoribosyltransferase | ATP + 5-Phospho-alpha-D-ribose 1-diphosphate → Diphosphate + 1-(5-Phosphoribosyl)-ATP | cytosol | 2.4.2.17 | 349741.23.peg.1309 | -
phosphoribosyl-ATP pyrophosphatase | H2O + 1-(5-Phosphoribosyl)-ATP → H+ + Diphosphate + 1-(5-Phosphoribosyl)-AMP | cytosol | 3.6.1.31 | 349741.23.peg.712 | -
phosphoribosyl-AMP cyclohydrolase | H2O + 1-(5-Phosphoribosyl)-AMP → 1-(5-Phosphoribosyl)-5-[(5-phosphoribosylamino)methylideneamino]imidazole-4-carboxamide | cytosol | 3.5.4.19 | 349741.23.peg.712 | -
1-(5-phosphoribosyl)-5-[(5-phosphoribosylamino)methylideneamino)imidazole-4-carboxamide isomerase | 1-(5-Phosphoribosyl)-5-[(5-phosphoribosylamino)methylideneamino]imidazole-4-carboxamide ⇌ 5-[(5-phospho-1-deoxyribulos-1-ylamino)methylideneamino]-1-(5-phosphoribosyl)imidazole-4-carboxamide | cytosol | 5.3.1.16 | 349741.23.peg.1722 | -
Imidazole-glycerol-3-phosphate synthase | L-glutamine + 5-[(5-phospho-1-deoxyribulos-1-ylamino)methylideneamino]-1-(5-phosphoribosyl)imidazole-4-carboxamide → 5-Amino-1-(5-Phospho-D-ribosyl)imidazole-4-carboxamide + D-erythro-1-(Imidazol-4-yl)glycerol 3-phosphate + L-glutamate(1-) + H+ | cytosol | 2.4.2.- | 349741.23.peg.1741 or 349741.23.peg.869 | -
imidazoleglycerol-phosphate dehydratase | D-erythro-1-(Imidazol-4-yl)glycerol 3-phosphate → H2O + 3-(Imidazol-4-yl)-2-oxopropyl phosphate | cytosol | 4.2.1.19 | 349741.23.peg.1740 | -